Prokaryote_Universal (emmamglass/reconstructor): backdoor pathway of androgen biosynthesis
Organism: an organism or community that the file does not name
5 reactions.
The model file names no subsystems; reactions are grouped by the subsystem or pathway that their identifiers have in BiGG, VMH, KEGG or MetaCyc, so a group may be only a fragment of its pathway.

1. 3beta-Hydroxysteroid:NADP+ oxidoreductase (rxn03017_c), EC 1.1.1.210
   NADP + 5alpha-Androstan-3beta,17beta-diol <-> NADPH + H+ + Androstanolone  (cytosol)

2. 3beta(or 20alpha)-hydroxysteroid dehydrogenase (rxn16866_c), EC 1.1.1.210
   NADP + 5alpha-Androstan-3beta,17beta-diol <-> NADPH + H+ + Androstanolone  (cytosol)

3. 3alpha-hydroxysteroid dehydrogenase (A-specific) (rxn37152_c), EC 1.1.1.213
   NADP + (3alpha,5alpha,17beta)-androstane-3,17-diol <-> NADPH + H+ + Androstanolone  (cytosol)

4. 17-hydroxypregnenolone dehydrogenase (rxn26980_c), EC 1.1.1.145
   NAD + 17alpha-Hydroxypregnenolone <-> NADH + H+ + 17alpha-hydroxypregn-5-ene-3,20-dione  (cytosol)

5. 17-hydroxyprogesterone isomerase (rxn26981_c), EC 5.3.3.1
   17alpha-hydroxypregn-5-ene-3,20-dione <-> 17alpha-Hydroxyprogesterone  (cytosol)